Pathway: Biosynthesis of cofactors - Pseudomonas koreensis (part 1 of 2)
KEGG pathway pkr01240
Organism: Pseudomonas koreensis (Prokaryotes > Bacteria > other Gammaproteobacteria > Pseudomonas)
Genes are placed on KEGG's reference pathway by orthology. The organism may not use every step.
Class: Pathway map

## Cobalamin biosynthesis, cobyrinate a,c-diamide => cobalamin (module M00122, complete in this genome)
1) Cob(II)yrinate a,c diamide => Adenosyl cobyrinate a,c diamide. 2 ATP + 2 Cob(II)yrinate a,c diamide + [Reduced NADPH---hemoprotein reductase] <=> 2 Triphosphate + 2 Adenosyl cobyrinate a,c diamide + [Oxidized NADPH---hemoprotein reductase] (R12184, EC 2.5.1.17). Catalysed by cob(I)alamin adenosyltransferase: AYO71_24070; cob(I)alamin adenosyltransferase: AYO71_11100.
2) Adenosyl cobyrinate a,c diamide => Adenosyl cobyrinate hexaamide. Adenosyl cobyrinate a,c diamide + 4 L-Glutamine + 4 ATP + 4 H2O <=> Adenosyl cobyrinate hexaamide + 4 L-Glutamate + 4 Orthophosphate + 4 ADP (R05225, EC 6.3.5.10). Catalysed by adenosylcobyric acid synthase: AYO71_11125.
3) Adenosyl cobyrinate hexaamide => Adenosyl cobinamide. ATP + Adenosyl cobyrinate hexaamide + (R)-1-Aminopropan-2-ol <=> ADP + Orthophosphate + Adenosyl cobinamide (R07302, EC 6.3.1.10). Catalysed by cobalamin biosynthesis protein CobC: AYO71_11120; adenosylcobinamide-phosphate synthase: AYO71_11115.
4) Adenosyl cobinamide => Adenosyl cobinamide phosphate. Adenosyl cobinamide + ATP <=> Adenosyl cobinamide phosphate + ADP (R05221, EC 2.7.1.156). Catalysed by adenosylcobinamide kinase / adenosylcobinamide-phosphate guanylyltransferase: AYO71_11130. Alternatively: Adenosyl cobinamide + GTP <=> Adenosyl cobinamide phosphate + GDP (R06558, EC 2.7.1.156). Catalysed by adenosylcobinamide kinase / adenosylcobinamide-phosphate guanylyltransferase: AYO71_11130.
* Alternative to steps 3-4: Adenosyl cobyrinate hexaamide => Adenosyl cobinamide phosphate. Adenosyl cobyrinate hexaamide + D-1-Aminopropan-2-ol O-phosphate + ATP <=> Adenosyl cobinamide phosphate + ADP + Orthophosphate (R06529, EC 6.3.1.10). Catalysed by cobalamin biosynthesis protein CobC: AYO71_11120; adenosylcobinamide-phosphate synthase: AYO71_11115.
5) Adenosyl cobinamide phosphate => Adenosine-GDP-cobinamide. Adenosyl cobinamide phosphate + GTP <=> Adenosine-GDP-cobinamide + Diphosphate (R05222, EC 2.7.7.62). Catalysed by adenosylcobinamide kinase / adenosylcobinamide-phosphate guanylyltransferase: AYO71_11130.
6) New starting compound: Dimethylbenzimidazole => N1-(5-Phospho-alpha-D-ribosyl)-5,6-dimethylbenzimidazole. Nicotinate D-ribonucleotide + Dimethylbenzimidazole <=> Nicotinate + N1-(5-Phospho-alpha-D-ribosyl)-5,6-dimethylbenzimidazole + H+ (R04148, EC 2.4.2.21). Catalysed by nicotinate-nucleotide--dimethylbenzimidazole phosphoribosyltransferase: AYO71_11135.
7) N1-(5-Phospho-alpha-D-ribosyl)-5,6-dimethylbenzimidazole => alpha-Ribazole. N1-(5-Phospho-alpha-D-ribosyl)-5,6-dimethylbenzimidazole + H2O <=> alpha-Ribazole + Orthophosphate (R04594, EC 3.1.3.73). Catalysed by alpha-ribazole phosphatase: AYO71_11140.
8) Adenosine-GDP-cobinamide + alpha-Ribazole => Cobamide coenzyme. Cobamide coenzyme + GMP <=> Adenosine-GDP-cobinamide + alpha-Ribazole (R05223, EC 2.7.8.26). Catalysed by adenosylcobinamide-GDP ribazoletransferase: AYO71_11145.

## Pimeloyl-ACP biosynthesis, BioC-BioH pathway, malonyl-ACP => pimeloyl-ACP (module M00572, complete in this genome)
1) Malonyl-[acyl-carrier protein] => Malonyl-[acp] methyl ester. S-Adenosyl-L-methionine + Malonyl-[acyl-carrier protein] <=> S-Adenosyl-L-homocysteine + Malonyl-[acp] methyl ester (R09543, EC 2.1.1.197). Catalysed by malonyl-CoA O-methyltransferase: AYO71_27755.
2) Malonyl-[acp] methyl ester => 3-Ketoglutaryl-[acp] methyl ester. Malonyl-[acp] methyl ester + Malonyl-[acyl-carrier protein] <=> 3-Ketoglutaryl-[acp] methyl ester + CO2 + Acyl-carrier protein (R10115, EC 2.3.1.179, 2.3.1.41). Catalysed by 3-oxoacyl-[acyl-carrier-protein] synthase I: AYO71_04870, AYO71_23080; 3-oxoacyl-[acyl-carrier-protein] synthase II: AYO71_04855, AYO71_22250, AYO71_22770.
3) 3-Ketoglutaryl-[acp] methyl ester => 3-Hydroxyglutaryl-[acp] methyl ester. 3-Ketoglutaryl-[acp] methyl ester + NADPH + H+ <=> 3-Hydroxyglutaryl-[acp] methyl ester + NADP+ (R10116, EC 1.1.1.100). Catalysed by 3-oxoacyl-[acyl-carrier protein] reductase: fabG (AYO71_04860), fabG (AYO71_06080), AYO71_11705, AYO71_13935, AYO71_15335, fabG (AYO71_22780), fabG (AYO71_24445).
4) 3-Hydroxyglutaryl-[acp] methyl ester => Enoylglutaryl-[acp] methyl ester. 3-Hydroxyglutaryl-[acp] methyl ester <=> Enoylglutaryl-[acp] methyl ester + H2O (R10117, EC 4.2.1.59). Catalysed by 3-hydroxyacyl-[acyl-carrier-protein] dehydratase: AYO71_08300.
5) Enoylglutaryl-[acp] methyl ester => Glutaryl-[acp] methyl ester. Enoylglutaryl-[acp] methyl ester + NADPH + H+ <=> Glutaryl-[acp] methyl ester + NADP+ (R10118, EC 1.3.1.10). Catalysed by enoyl-[acyl-carrier protein] reductase I: AYO71_13530.
6) Glutaryl-[acp] methyl ester => 3-Ketopimeloyl-[acp] methyl ester. Glutaryl-[acp] methyl ester + Malonyl-[acyl-carrier protein] <=> 3-Ketopimeloyl-[acp] methyl ester + CO2 + Acyl-carrier protein (R10119, EC 2.3.1.179, 2.3.1.41). Catalysed by 3-oxoacyl-[acyl-carrier-protein] synthase I: AYO71_04870, AYO71_23080; 3-oxoacyl-[acyl-carrier-protein] synthase II: AYO71_04855, AYO71_22250, AYO71_22770.
7) 3-Ketopimeloyl-[acp] methyl ester => 3-Hydroxypimeloyl-[acp] methyl ester. 3-Ketopimeloyl-[acp] methyl ester + NADPH + H+ <=> 3-Hydroxypimeloyl-[acp] methyl ester + NADP+ (R10120, EC 1.1.1.100). Catalysed by 3-oxoacyl-[acyl-carrier protein] reductase: fabG, AYO71_11705, AYO71_13935, AYO71_15335.
8) 3-Hydroxypimeloyl-[acp] methyl ester => Enoylpimeloyl-[acp] methyl ester. 3-Hydroxypimeloyl-[acp] methyl ester <=> Enoylpimeloyl-[acp] methyl ester + H2O (R10121, EC 4.2.1.59). Catalysed by 3-hydroxyacyl-[acyl-carrier-protein] dehydratase: AYO71_08300.
9) Enoylpimeloyl-[acp] methyl ester => Pimeloyl-[acyl-carrier protein] methyl ester. Enoylpimeloyl-[acp] methyl ester + NADPH + H+ <=> Pimeloyl-[acyl-carrier protein] methyl ester + NADP+ (R10122, EC 1.3.1.10). Catalysed by enoyl-[acyl-carrier protein] reductase I: AYO71_13530.
10) Pimeloyl-[acyl-carrier protein] methyl ester => Pimeloyl-[acyl-carrier protein]. Pimeloyl-[acyl-carrier protein] methyl ester + H2O <=> Pimeloyl-[acyl-carrier protein] + Methanol (R09725, EC 3.1.1.85). Catalysed by pimeloyl-[acyl-carrier protein] methyl ester esterase: AYO71_27760.

## Riboflavin biosynthesis, plants and bacteria, GTP => riboflavin/FMN/FAD (module M00125, complete in this genome)
1) GTP => 2,5-Diamino-6-(5-phospho-D-ribosylamino)pyrimidin-4(3H)-one. GTP + 4 H2O <=> Formate + 2,5-Diamino-6-(5-phospho-D-ribosylamino)pyrimidin-4(3H)-one + 2 Orthophosphate (R00425, EC 3.5.4.25). Catalysed by GTP cyclohydrolase II: AYO71_26920; 3,4-dihydroxy 2-butanone 4-phosphate synthase / GTP cyclohydrolase II: AYO71_18205, AYO71_26950.
2) 2,5-Diamino-6-(5-phospho-D-ribosylamino)pyrimidin-4(3H)-one => 5-Amino-6-(5'-phosphoribosylamino)uracil. 2,5-Diamino-6-(5-phospho-D-ribosylamino)pyrimidin-4(3H)-one + H2O <=> 5-Amino-6-(5'-phosphoribosylamino)uracil + Ammonia (R03459, EC 3.5.4.26). Catalysed by diaminohydroxyphosphoribosylaminopyrimidine deaminase / 5-amino-6-(5-phosphoribosylamino)uracil reductase: AYO71_26960.
3) 5-Amino-6-(5'-phosphoribosylamino)uracil => 5-Amino-6-(5'-phospho-D-ribitylamino)uracil. 5-Amino-6-(5'-phospho-D-ribitylamino)uracil + NADP+ <=> 5-Amino-6-(5'-phosphoribosylamino)uracil + NADPH + H+ (R03458, EC 1.1.1.193). Catalysed by diaminohydroxyphosphoribosylaminopyrimidine deaminase / 5-amino-6-(5-phosphoribosylamino)uracil reductase: AYO71_26960.
4) 5-Amino-6-(5'-phospho-D-ribitylamino)uracil => 5-Amino-6-(1-D-ribitylamino)uracil. 5-Amino-6-(5'-phospho-D-ribitylamino)uracil + H2O <=> 5-Amino-6-(1-D-ribitylamino)uracil + Orthophosphate (R07280, EC 3.1.3.104). Catalysed by FMN hydrolase / 5-amino-6-(5-phospho-D-ribitylamino)uracil phosphatase: AYO71_01105.
5) New starting compound: D-Ribulose 5-phosphate => L-3,4-Dihydroxybutan-2-one 4-phosphate. D-Ribulose 5-phosphate <=> L-3,4-Dihydroxybutan-2-one 4-phosphate + Formate (R07281, EC 4.1.99.12). Catalysed by 3,4-dihydroxy 2-butanone 4-phosphate synthase / GTP cyclohydrolase II: AYO71_18205, AYO71_26950.
6) 5-Amino-6-(1-D-ribitylamino)uracil + L-3,4-Dihydroxybutan-2-one 4-phosphate => 6,7-Dimethyl-8-(D-ribityl)lumazine. 5-Amino-6-(1-D-ribitylamino)uracil + L-3,4-Dihydroxybutan-2-one 4-phosphate <=> 6,7-Dimethyl-8-(D-ribityl)lumazine + 2 H2O + Orthophosphate (R04457, EC 2.5.1.78). Catalysed by 6,7-dimethyl-8-ribityllumazine synthase: AYO71_23410, ribH (AYO71_26945).
7) 6,7-Dimethyl-8-(D-ribityl)lumazine => Riboflavin. 2 6,7-Dimethyl-8-(D-ribityl)lumazine <=> Riboflavin + 5-Amino-6-(1-D-ribitylamino)uracil (R00066, EC 2.5.1.9). Catalysed by riboflavin synthase: AYO71_26955.
8) Riboflavin => FMN. ATP + Riboflavin <=> ADP + FMN (R00549, EC 2.7.1.26). Catalysed by riboflavin kinase / FMN adenylyltransferase: AYO71_26170.
9) FMN => FAD. ATP + FMN <=> Diphosphate + FAD (R00161, EC 2.7.7.2). Catalysed by riboflavin kinase / FMN adenylyltransferase: AYO71_26170.

## Ubiquinone biosynthesis, prokaryotes, chorismate (+ polyprenyl-PP) => ubiquinol (module M00117, complete in this genome)
1) Chorismate <=> 4-Hydroxybenzoate. 4-Hydroxybenzoate + Pyruvate <=> Chorismate (R01302, EC 4.1.3.40). Catalysed by chorismate lyase: AYO71_00585.
2) 4-Hydroxybenzoate + all-trans-Polyprenyl diphosphate => 4-Hydroxy-3-polyprenylbenzoate. all-trans-Polyprenyl diphosphate + 4-Hydroxybenzoate <=> 4-Hydroxy-3-polyprenylbenzoate + Diphosphate (R05000, EC 2.5.1.39). Catalysed by 4-hydroxybenzoate polyprenyltransferase: ubiA (AYO71_00580).
3) 4-Hydroxy-3-polyprenylbenzoate => 2-Polyprenylphenol. 2-Polyprenylphenol + CO2 <=> 4-Hydroxy-3-polyprenylbenzoate (R04985, EC 4.1.1.98). Catalysed by 4-hydroxy-3-polyprenylbenzoate decarboxylase: AYO71_01320; flavin prenyltransferase: AYO71_26785.
4) 2-Polyprenylphenol => 2-Polyprenyl-6-hydroxyphenol. 2-Polyprenylphenol + NADPH + H+ + Oxygen <=> 2-Polyprenyl-6-hydroxyphenol + NADP+ + H2O (R08768, EC 1.14.13.240). Catalysed by 2-polyprenylphenol 6-hydroxylase: AYO71_01395.
5) 2-Polyprenyl-6-hydroxyphenol => 2-Polyprenyl-6-methoxyphenol. 2-Polyprenyl-6-hydroxyphenol + S-Adenosyl-L-methionine <=> 2-Polyprenyl-6-methoxyphenol + S-Adenosyl-L-homocysteine (R08769, EC 2.1.1.222). Catalysed by 2-polyprenyl-6-hydroxyphenyl methylase / 3-demethylubiquinone-9 3-methyltransferase: AYO71_22415.
6) 2-Polyprenyl-6-methoxyphenol => 2-Methoxy-6-all-trans-polyprenyl-1,4-benzoquinol. 2-Polyprenyl-6-methoxyphenol + Oxygen <=> 2-Methoxy-6-all-trans-polyprenyl-1,4-benzoquinol + H2O (R12658, EC 1.14.13.-). Catalysed by 2-octaprenyl-6-methoxyphenol hydroxylase: AYO71_01385.
7) 2-Methoxy-6-all-trans-polyprenyl-1,4-benzoquinol => 5-Methoxy-2-methyl-3-(all-trans-polyprenyl)benzene-1,4-diol. S-Adenosyl-L-methionine + 2-Methoxy-6-all-trans-polyprenyl-1,4-benzoquinol <=> S-Adenosyl-L-homocysteine + 5-Methoxy-2-methyl-3-(all-trans-polyprenyl)benzene-1,4-diol (R09737, EC 2.1.1.201). Catalysed by demethylmenaquinone methyltransferase / 2-methoxy-6-polyprenyl-1,4-benzoquinol methylase: ubiE (AYO71_04690).
8) 5-Methoxy-2-methyl-3-(all-trans-polyprenyl)benzene-1,4-diol => 3-Demethylubiquinol. 5-Methoxy-2-methyl-3-(all-trans-polyprenyl)benzene-1,4-diol + Reduced acceptor + Oxygen <=> 3-Demethylubiquinol + Acceptor + H2O (R12067, EC 1.14.99.60). Catalysed by 3-demethoxyubiquinol 3-hydroxylase: AYO71_27440.
9) 3-Demethylubiquinol => Ubiquinol. S-Adenosyl-L-methionine + 3-Demethylubiquinol <=> S-Adenosyl-L-homocysteine + Ubiquinol (R12657, EC 2.1.1.64). Catalysed by 2-polyprenyl-6-hydroxyphenyl methylase / 3-demethylubiquinone-9 3-methyltransferase: AYO71_22415.

## Tetrahydrofolate biosynthesis, GTP => THF (module M00126, complete in this genome)
1) GTP => Formamidopyrimidine nucleoside triphosphate. GTP + H2O <=> Formamidopyrimidine nucleoside triphosphate (R00428, EC 3.5.4.16). Catalysed by GTP cyclohydrolase IA: AYO71_11495, AYO71_16915; GTP cyclohydrolase IB: AYO71_00305.
2) Formamidopyrimidine nucleoside triphosphate => 2,5-Diaminopyrimidine nucleoside triphosphate. Formamidopyrimidine nucleoside triphosphate + H2O <=> 2,5-Diaminopyrimidine nucleoside triphosphate + Formate (R05046, EC 3.5.4.16). Catalysed by GTP cyclohydrolase IA: AYO71_11495, AYO71_16915; GTP cyclohydrolase IB: AYO71_00305.
3) 2,5-Diaminopyrimidine nucleoside triphosphate <=> 2,5-Diamino-6-(5'-triphosphoryl-3',4'-trihydroxy-2'-oxopentyl)-amino-4-oxopyrimidine (R05048, EC 3.5.4.16). Catalysed by GTP cyclohydrolase IA: AYO71_11495, AYO71_16915; GTP cyclohydrolase IB: AYO71_00305.
4) 2,5-Diamino-6-(5'-triphosphoryl-3',4'-trihydroxy-2'-oxopentyl)-amino-4-oxopyrimidine => 7,8-Dihydroneopterin 3'-triphosphate. 7,8-Dihydroneopterin 3'-triphosphate + H2O <=> 2,5-Diamino-6-(5'-triphosphoryl-3',4'-trihydroxy-2'-oxopentyl)-amino-4-oxopyrimidine (R04639, EC 3.5.4.16). Catalysed by GTP cyclohydrolase IA: AYO71_11495, AYO71_16915; GTP cyclohydrolase IB: AYO71_00305.
5) 7,8-Dihydroneopterin 3'-triphosphate => Dihydroneopterin phosphate. Reaction R04638. No gene is listed for this step.
6) Dihydroneopterin phosphate => 7,8-Dihydroneopterin. Reaction R04621. No gene is listed for this step.
* Alternative to steps 5-6: 7,8-Dihydroneopterin 3'-triphosphate => 7,8-Dihydroneopterin. 7,8-Dihydroneopterin 3'-triphosphate + 3 H2O <=> 7,8-Dihydroneopterin + 3 Orthophosphate (R04620, EC 3.1.3.1). Catalysed by alkaline phosphatase D: AYO71_05060, AYO71_06780.
7) 7,8-Dihydroneopterin => 6-(Hydroxymethyl)-7,8-dihydropterin. 7,8-Dihydroneopterin <=> Glycolaldehyde + 6-(Hydroxymethyl)-7,8-dihydropterin (R03504, EC 4.1.2.25). Catalysed by 7,8-dihydroneopterin aldolase/epimerase/oxygenase: AYO71_27615.
8) 6-(Hydroxymethyl)-7,8-dihydropterin => 6-Hydroxymethyl-7,8-dihydropterin diphosphate. ATP + 6-(Hydroxymethyl)-7,8-dihydropterin <=> AMP + 6-Hydroxymethyl-7,8-dihydropterin diphosphate (R03503, EC 2.7.6.3). Catalysed by 2-amino-4-hydroxy-6-hydroxymethyldihydropteridine diphosphokinase: AYO71_25945, AYO71_27610.
9) From the product of step 7: 6-(Hydroxymethyl)-7,8-dihydropterin => Dihydropteroate. 6-(Hydroxymethyl)-7,8-dihydropterin + 4-Aminobenzoate <=> Dihydropteroate + H2O (R03066, EC 2.5.1.15). Catalysed by dihydropteroate synthase: folP (AYO71_06650).
10) From the product of step 8: 6-Hydroxymethyl-7,8-dihydropterin diphosphate => Dihydropteroate. 6-Hydroxymethyl-7,8-dihydropterin diphosphate + 4-Aminobenzoate <=> Diphosphate + Dihydropteroate (R03067, EC 2.5.1.15). Catalysed by dihydropteroate synthase: folP.
11) Dihydropteroate => Dihydrofolate. ATP + Dihydropteroate + L-Glutamate <=> ADP + Orthophosphate + Dihydrofolate (R02237, EC 6.3.2.12, 6.3.2.17). Catalysed by dihydrofolate synthase / folylpolyglutamate synthase: AYO71_12455.
12) Dihydrofolate <=> Tetrahydrofolate. Tetrahydrofolate + NAD+ <=> Dihydrofolate + NADH + H+ (R00936, EC 1.5.1.3). Catalysed by dihydrofolate reductase: AYO71_01715. Alternatively: Tetrahydrofolate + NADP+ <=> Dihydrofolate + NADPH + H+ (R00939, EC 1.5.1.3). Catalysed by dihydrofolate reductase: AYO71_01715.

## Pyridoxal phosphate biosynthesis, erythrose-4P => pyridoxal-P (module M00124, complete in this genome)
1) D-Erythrose 4-phosphate <=> 4-Phospho-D-erythronate. D-Erythrose 4-phosphate + NAD+ + H2O <=> 4-Phospho-D-erythronate + NADH + H+ (R01825, EC 1.2.1.72). Catalysed by D-erythrose 4-phosphate dehydrogenase: gapA (AYO71_28175).
2) 4-Phospho-D-erythronate <=> 2-Oxo-3-hydroxy-4-phosphobutanoate. 4-Phospho-D-erythronate + NAD+ <=> 2-Oxo-3-hydroxy-4-phosphobutanoate + NADH + H+ (R04210, EC 1.1.1.290). Catalysed by erythronate-4-phosphate dehydrogenase: AYO71_21295.
3) 2-Oxo-3-hydroxy-4-phosphobutanoate <=> O-Phospho-4-hydroxy-L-threonine. O-Phospho-4-hydroxy-L-threonine + 2-Oxoglutarate <=> 2-Oxo-3-hydroxy-4-phosphobutanoate + L-Glutamate (R05085, EC 2.6.1.52). Catalysed by phosphoserine aminotransferase: AYO71_22395.
4) O-Phospho-4-hydroxy-L-threonine => 2-Amino-3-oxo-4-phosphonooxybutyrate. O-Phospho-4-hydroxy-L-threonine + NAD+ <=> 2-Amino-3-oxo-4-phosphonooxybutyrate + NADH + H+ (R05681, EC 1.1.1.262). Catalysed by 4-hydroxythreonine-4-phosphate dehydrogenase: AYO71_27565.
5) 2-Amino-3-oxo-4-phosphonooxybutyrate => 3-Amino-2-oxopropyl phosphate. 2-Amino-3-oxo-4-phosphonooxybutyrate <=> 3-Amino-2-oxopropyl phosphate + CO2 (R07406, EC 1.1.1.262). Catalysed by 4-hydroxythreonine-4-phosphate dehydrogenase: AYO71_27565.
6) 3-Amino-2-oxopropyl phosphate => Pyridoxine phosphate. 3-Amino-2-oxopropyl phosphate + 1-Deoxy-D-xylulose 5-phosphate <=> Pyridoxine phosphate + Orthophosphate + 2 H2O (R05838, EC 2.6.99.2). Catalysed by pyridoxine 5-phosphate synthase: AYO71_07735.
7) Pyridoxine phosphate => Pyridoxal phosphate. Pyridoxine phosphate + Oxygen <=> Hydrogen peroxide + Pyridoxal phosphate (R00278, EC 1.4.3.5). Catalysed by pyridoxamine 5'-phosphate oxidase: AYO71_08920.

## Pyrimidine ribonucleotide biosynthesis, UMP => UDP/UTP,CDP/CTP (module M00052, complete in this genome)
1) UMP <=> UDP. ATP + UMP <=> ADP + UDP (R00158, EC 2.7.4.22). Catalysed by uridylate kinase: AYO71_08255.
2) UDP <=> UTP. ATP + UDP <=> ADP + UTP (R00156, EC 2.7.4.6). Catalysed by nucleoside-diphosphate kinase: AYO71_24955.
3) UTP => CTP. ATP + UTP + Ammonia <=> ADP + Orthophosphate + CTP (R00571, EC 6.3.4.2). Catalysed by CTP synthase: pyrG (AYO71_08335). Alternatively: ATP + UTP + L-Glutamine + H2O <=> ADP + Orthophosphate + CTP + L-Glutamate (R00573, EC 6.3.4.2). Catalysed by CTP synthase: pyrG.
4) CTP <=> CDP. ATP + CDP <=> ADP + CTP (R00570, EC 2.7.4.6). Catalysed by nucleoside-diphosphate kinase: AYO71_24955.

## NAD biosynthesis, aspartate => quinolinate => NAD (module M00115, complete in this genome)
1) L-Aspartate => Iminoaspartate. L-Aspartate + Oxygen <=> Iminoaspartate + Hydrogen peroxide (R00481, EC 1.4.3.16). Catalysed by L-aspartate oxidase: AYO71_09465.
2) Iminoaspartate => Quinolinate. Quinolinate + 2 H2O + Orthophosphate <=> Iminoaspartate + Glycerone phosphate (R04292, EC 2.5.1.72). Catalysed by quinolinate synthase: AYO71_23935.
3) Quinolinate => Nicotinate D-ribonucleotide. Nicotinate D-ribonucleotide + Diphosphate + CO2 <=> Quinolinate + 5-Phospho-alpha-D-ribose 1-diphosphate (R03348, EC 2.4.2.19). Catalysed by nicotinate-nucleotide pyrophosphorylase (carboxylating): AYO71_06725.
4) Nicotinate D-ribonucleotide => Deamino-NAD+. ATP + Nicotinate D-ribonucleotide <=> Diphosphate + Deamino-NAD+ (R03005, EC 2.7.7.18). Catalysed by nicotinate-nucleotide adenylyltransferase: AYO71_26720.
5) Deamino-NAD+ => NAD+. ATP + Deamino-NAD+ + Ammonia <=> AMP + Diphosphate + NAD+ (R00189, EC 6.3.1.5). Catalysed by NAD+ synthase: nadE (AYO71_05535).

## Coenzyme A biosynthesis, pantothenate => CoA (module M00120, complete in this genome)
1) Pantothenate => D-4'-Phosphopantothenate. ATP + Pantothenate <=> ADP + D-4'-Phosphopantothenate (R03018, EC 2.7.1.33). Catalysed by type III pantothenate kinase: AYO71_27355.
2) D-4'-Phosphopantothenate => (R)-4'-Phosphopantothenoyl-L-cysteine. CTP + D-4'-Phosphopantothenate + L-Cysteine <=> CMP + Diphosphate + (R)-4'-Phosphopantothenoyl-L-cysteine (R04231, EC 6.3.2.5). Catalysed by phosphopantothenoylcysteine decarboxylase / phosphopantothenate---cysteine ligase: AYO71_00905.
3) (R)-4'-Phosphopantothenoyl-L-cysteine => Pantetheine 4'-phosphate. (R)-4'-Phosphopantothenoyl-L-cysteine <=> Pantetheine 4'-phosphate + CO2 (R03269, EC 4.1.1.36). Catalysed by phosphopantothenoylcysteine decarboxylase / phosphopantothenate---cysteine ligase: AYO71_00905.
4) Pantetheine 4'-phosphate => Dephospho-CoA. ATP + Pantetheine 4'-phosphate <=> Diphosphate + Dephospho-CoA (R03035, EC 2.7.7.3). Catalysed by pantetheine-phosphate adenylyltransferase: AYO71_01780.
5) Dephospho-CoA => CoA. ATP + Dephospho-CoA <=> ADP + CoA (R00130, EC 2.7.1.24). Catalysed by dephospho-CoA kinase: AYO71_26010.

## Biotin biosynthesis, pimeloyl-ACP/CoA => biotin (module M00123, complete in this genome)
1) Pimeloyl-[acyl-carrier protein] => 8-Amino-7-oxononanoate. Pimeloyl-[acyl-carrier protein] + L-Alanine <=> 8-Amino-7-oxononanoate + Acyl-carrier protein + CO2 (R10124, EC 2.3.1.47). Catalysed by 8-amino-7-oxononanoate synthase: AYO71_27765.
2) New starting compound: Pimeloyl-CoA => 8-Amino-7-oxononanoate. Pimeloyl-CoA + L-Alanine <=> 8-Amino-7-oxononanoate + CoA + CO2 (R03210, EC 2.3.1.47). Catalysed by 8-amino-7-oxononanoate synthase: AYO71_27765.
3) 8-Amino-7-oxononanoate => 7,8-Diaminononanoate. S-Adenosyl-L-methionine + 8-Amino-7-oxononanoate <=> S-Adenosyl-4-methylthio-2-oxobutanoate + 7,8-Diaminononanoate (R03231, EC 2.6.1.62). Catalysed by adenosylmethionine---8-amino-7-oxononanoate aminotransferase: AYO71_02080.
4) 7,8-Diaminononanoate => Dethiobiotin. ATP + 7,8-Diaminononanoate + CO2 <=> ADP + Orthophosphate + Dethiobiotin (R03182, EC 6.3.3.3). Catalysed by dethiobiotin synthetase: AYO71_27750.
5) Dethiobiotin => Biotin. Dethiobiotin + Sulfur donor + 2 S-Adenosyl-L-methionine + 2 e- + 2 H+ <=> Biotin + 2 L-Methionine + 2 5'-Deoxyadenosine (R01078, EC 2.8.1.6). Catalysed by biotin synthase: AYO71_27770.

## Molybdenum cofactor biosynthesis, GTP => molybdenum cofactor (module M00880, complete in this genome)
1) GTP => (8S)-3',8-Cyclo-7,8-dihydroguanosine 5'-triphosphate. GTP + S-Adenosyl-L-methionine + Reduced acceptor <=> (8S)-3',8-Cyclo-7,8-dihydroguanosine 5'-triphosphate + 5'-Deoxyadenosine + L-Methionine + Acceptor (R09394, EC 4.1.99.22). Catalysed by GTP 3',8-cyclase: AYO71_18995, AYO71_22730.
2) (8S)-3',8-Cyclo-7,8-dihydroguanosine 5'-triphosphate => Precursor Z. (8S)-3',8-Cyclo-7,8-dihydroguanosine 5'-triphosphate + H2O <=> Precursor Z + Diphosphate (R11372, EC 4.6.1.17). Catalysed by cyclic pyranopterin monophosphate synthase: moaC (AYO71_07560).
3) Precursor Z => Molybdopterin. Precursor Z + 2 Thiocarboxy-[sulfur-carrier protein] <=> Molybdopterin + 2 Sulfur-carrier protein (R09395, EC 2.8.1.12). Catalysed by molybdopterin synthase catalytic subunit: AYO71_07570.
4) Molybdopterin => Adenylated molybdopterin. ATP + Molybdopterin <=> Diphosphate + Adenylated molybdopterin (R09726, EC 2.7.7.75). Catalysed by molybdopterin adenylyltransferase: AYO71_21620.
5) Adenylated molybdopterin => Molybdoenzyme molybdenum cofactor. Adenylated molybdopterin + Molybdate <=> Molybdoenzyme molybdenum cofactor + AMP + H2O (R09735, EC 2.10.1.1). Catalysed by molybdopterin molybdotransferase: AYO71_21615.

## Adenine ribonucleotide biosynthesis, IMP => ADP,ATP (module M00049, complete in this genome)
1) IMP => N6-(1,2-Dicarboxyethyl)-AMP. GTP + IMP + L-Aspartate <=> GDP + Orthophosphate + N6-(1,2-Dicarboxyethyl)-AMP (R01135, EC 6.3.4.4). Catalysed by adenylosuccinate synthase: AYO71_05425.
2) N6-(1,2-Dicarboxyethyl)-AMP => AMP. N6-(1,2-Dicarboxyethyl)-AMP <=> Fumarate + AMP (R01083, EC 4.3.2.2). Catalysed by adenylosuccinate lyase: AYO71_19615.
3) AMP => ADP. ATP + AMP <=> 2 ADP (R00127, EC 2.7.4.3). Catalysed by adenylate kinase: AYO71_08100.
4) ADP => ATP. ATP + NDP <=> ADP + Nucleoside triphosphate (R00331, EC 2.7.4.6). Catalysed by nucleoside-diphosphate kinase: AYO71_24955.

## Lipoic acid biosynthesis, plants and bacteria, octanoyl-ACP => dihydrolipoyl-E2/H (module M00881, complete in this genome)
1) Octanoyl-[acp] => [Lipoyl-carrier protein E2]-N6-octanoyl-L-lysine. Octanoyl-[acp] + Lipoyl-carrier protein E2 <=> [Lipoyl-carrier protein E2]-N6-octanoyl-L-lysine + Acyl-carrier protein (R12427, EC 2.3.1.181). Catalysed by lipoyl(octanoyl) transferase: AYO71_26675.
2) [Lipoyl-carrier protein E2]-N6-octanoyl-L-lysine => Enzyme N6-(dihydrolipoyl)lysine. [Lipoyl-carrier protein E2]-N6-octanoyl-L-lysine + [Fe-S] cluster scaffold protein carrying a [4Fe-4S]2+ cluster + 2 S-Adenosyl-L-methionine + 2 Reduced [2Fe-2S] ferredoxin + 8 H+ <=> Enzyme N6-(dihydrolipoyl)lysine + [Fe-S] cluster scaffold protein + 2 Hydrogen sulfide + 4 Fe2+ + 2 L-Methionine + 2 5'-Deoxyadenosine + 2 Oxidized [2Fe-2S] ferredoxin (R12423, EC 2.8.1.8). Catalysed by lipoyl synthase: AYO71_26670.
